glycolysis III (from glucose) in an organism or community that the file does not name
Subsystem of MGYG000316425.gff (ParkinsonLab/ChickenGIT_modeling), a genome-scale metabolic model of an organism or community that the file does not name. It holds 8 reactions and 5 genes.
The model file names no subsystems; reactions are grouped by the subsystem or pathway that their identifiers have in BiGG, VMH, KEGG or MetaCyc, so a group may be only a fragment of its pathway.

1. D-fructose-1,6-bisphosphate D-glyceraldehyde-3-phosphate-lyase (glycerone-phosphate-forming) (rxn00786_c0), EC 4.1.2.13, 4.1.2.7
   D-fructose-1,6-bisphosphate <-> Glyceraldehyde3-phosphate + Glycerone-phosphate  (cytosol)
   Genes: MGYG000316425_2_72092_73003

2. D-glyceraldehyde-3-phosphate aldose-ketose-isomerase (rxn00747_c0), EC 5.3.1.1
   Glyceraldehyde3-phosphate <-> Glycerone-phosphate  (cytosol)
   Genes: MGYG000316425_21_3491_2763

3. Sedoheptulose 1,7-bisphosphate D-glyceraldehyde-3-phosphate-lyase (rxn01334_c0), EC 4.1.2.13, 4.1.2.7
   Sedoheptulose 1,7-bisphosphate <-> Glycerone-phosphate + D-Erythrose4-phosphate  (cytosol)
   Genes: MGYG000316425_2_72092_73003

4. D-Fructose 1-phosphate D-glyceraldehyde-3-phosphate-lyase (rxn01870_c0), EC 4.1.2.13, 4.1.2.7
   D-fructose-1-phosphate <-> Glycerone-phosphate + D-Glyceraldehyde  (cytosol)
   Genes: MGYG000316425_2_72092_73003

5. beta-D-fructose-1,6-bisphosphate D-glyceraldehyde-3-phosphate-lyase (glycerone-phosphate-forming) (rxn15116_c0), EC 4.1.2.13, 4.1.2.7
   1,6-di-O-phosphonato-beta-D-fructofuranose <-> Glyceraldehyde3-phosphate + Glycerone-phosphate  (cytosol)
   Genes: MGYG000316425_2_72092_73003

6. D-Glyceraldehyde-3-phosphate:NAD+ oxidoreductase(phosphorylating) (rxn00781_c0), EC 1.2.1.12
   Phosphate + NAD + Glyceraldehyde3-phosphate <-> H+ + NADH + 1,3-Bisphospho-D-glycerate  (cytosol)
   Genes: MGYG000316425_5_33848_34825

7. ATP:3-phospho-D-glycerate 1-phosphotransferase (rxn01100_c0), EC 2.7.2.3
   ATP + 3-Phosphoglycerate <-> ADP + 1,3-Bisphospho-D-glycerate  (cytosol)
   Genes: MGYG000316425_21_4672_3503

8. 2-Phospho-D-glycerate 2,3-phosphomutase (rxn01106_c0), EC 5.4.2.12
   2-Phospho-D-glycerate <-> 3-Phosphoglycerate  (cytosol)
   Genes: MGYG000316425_6_23467_24948

Genes: MGYG000316425_21_3491_2763, MGYG000316425_5_33848_34825, MGYG000316425_2_72092_73003, MGYG000316425_21_4672_3503, MGYG000316425_6_23467_24948